Biosynthesis of 12-, 14- and 16-membered macrolides in Legionella longbeachae
Subsystem of 450.90 (emmamglass/PATHGENN), a genome-scale metabolic model of Legionella longbeachae. It holds 3 reactions and 2 genes.
The model file names no subsystems; reactions are grouped by the subsystem or pathway that their identifiers have in BiGG, VMH, KEGG or MetaCyc, so a group may be only a fragment of its pathway.

reaction | equation | compartment | EC | gene rule | PMID
Propanoyl-Coa:(2S)-Methylmalonyl-Coa Malonyltransferase (Cyclizing) | 6 Methylmalonyl-CoA + 6 NADPH + 12 H+ + Propionyl-CoA → 6-Deoxyerythronolide B + H2O + 6 NADP + 7 CoA + 6 CO2 | cytosol | 2.3.1.94 | ag:AAG13917 | -
R06458 | 5 NADPH + 11 H+ + Malonyl-CoA + 5 L-methylmalonyl-CoA → 10-Deoxymethynolide + 2 H2O + 5 NADP + 6 CoA + 6 CO2 | cytosol | - | ag:AAC69329 | -
R06459 | 5 NADPH + 12 H+ + Malonyl-CoA + 6 L-methylmalonyl-CoA → Narbonolide + 2 H2O + 5 NADP + 7 CoA + 7 CO2 | cytosol | - | ag:AAC69329 | -

Genes: ag:AAG13917, ag:AAC69329